Respiration in Mycoplasma hyopneumoniae 232
Subsystem of AGORA2 Mycoplasma hyopneumoniae 232, a genome-scale metabolic model of Mycoplasma hyopneumoniae 232, version 2.01. It holds 5 reactions and 9 genes.
Reactions are grouped by the subsystem they have in other AGORA2 strains.

1. ATP synthase (four protons for one ATP) (ATPS4), EC 3.6.3.14
   ADP [cytoplasm] + 4 H+ [extracellular] + phosphate [cytoplasm] -> ATP [cytoplasm] + H2O [cytoplasm] + 3 H+ [cytoplasm]
   Genes: unknown gene and MHP_RS00265 and unknown gene and MHP_RS00270 and MHP_RS00285 and MHP_RS00275 and unknown genes and MHP_RS00280

2. NADH dehydrogenase (ubiquinone-8 & 3.5 protons) (NADH6), EC 1.6.5.3
   4.5 H+ [cytoplasm] + NADH [cytoplasm] + Ubiquinone-8 [cytoplasm] -> 3.5 H+ [extracellular] + NAD+ [cytoplasm] + Ubiquinol-8 [cytoplasm]
   Genes: WP_011206136.1 or MHP_RS01565

3. NADH dehydrogenase (menaquinone-8 & 2 protons) (NADH7), EC 1.6.5.3
   3 H+ [cytoplasm] + Menaquinone 8 [cytoplasm] + NADH [cytoplasm] -> 2 H+ [extracellular] + Menaquinol 8 [cytoplasm] + NAD+ [cytoplasm]
   Genes: MHP_RS01565 or WP_011206136.1

4. NADH dehydrogenase (demethylmenaquinone-8 & 2.8 protons) (NADH8), EC 1.6.5.3
   2-Demethylmenaquinone 8 [cytoplasm] + 3.8 H+ [cytoplasm] + NADH [cytoplasm] -> 2-Demethylmenaquinol 8 [cytoplasm] + 2.8 H+ [extracellular] + NAD+ [cytoplasm]
   Genes: WP_011206136.1 or MHP_RS01565

5. sn-glycerol 3-phosphate:quinone oxidoreductase (SNG3PQOR)
   Glycerol 3-phosphate + Chinone <-> Dihydroxyacetone phosphate + Hydroquinone  (cytoplasm)
   Genes: WP_011206437.1 or MHP_RS03075